Methionine Metabolism in an organism or community that the file does not name
Subsystem of SRR9205944.asm1 (Gibbons-Lab/2021_microbiome_course_data), a genome-scale metabolic model of an organism or community that the file does not name. It holds 27 reactions and 19 genes.
The model file names no subsystems; reactions are grouped by the subsystem or pathway that their identifiers have in BiGG, VMH, KEGG or MetaCyc, so a group may be only a fragment of its pathway.

1. Acireductone dioxygenase (ARD_1), EC 1.13.11.54
   1,2-Dihydroxy-5-(methylthio)pent-1-en-3-one + O2 -> 4-Methylthio-2-oxobutanoate + Formate + H+  (cytosol)

2. Methionine transaminase (ARAT), EC 2.6.1.5, 2.6.1.57
   4-Methylthio-2-oxobutanoate + L-Glutamate <-> 2-Oxoglutarate + H+ + L-Methionine  (cytosol)
   Genes: k141_41_231 or k141_53_11

3. Methionine adenosyltransferase (METAT), EC 2.5.1.6
   ATP + H2O + L-Methionine -> S-Adenosyl-L-methionine + Phosphate + Diphosphate  (cytosol)
   Genes: k141_57_50

4. Cytosine 5 methyltransferase (CYTOM), EC 2.1.1.37
   S-Adenosyl-L-methionine + Cytosine <-> 5-Methylcytosine + S-Adenosyl-L-homocysteine + H+  (cytosol)

5. S-adenosylhomocysteine nucleosidase (AHCYSNS), EC 3.2.2.9
   S-Adenosyl-L-homocysteine + H2O -> Adenine + S-Ribosyl-L-homocysteine  (cytosol)
   Genes: k141_56_11

6. Adenosylhomocysteinase (AHCi), EC 3.3.1.1
   S-Adenosyl-L-homocysteine + H2O <-> Adenosine + L-Homocysteine  (cytosol)
   Genes: k141_89_38

7. Cystathionine beta synthase (CYSTS), EC 4.2.1.22
   L-Homocysteine + L-Serine -> L-Cystathionine + H2O  (cytosol)
   Genes: k141_11_7 or k141_26_49

8. Cystathionine g lyase (CYSTGL), EC 4.4.1.1
   L-Cystathionine + H2O -> 2-Oxobutanoate + L-Cysteine + Ammonium  (cytosol)
   Genes: k141_30_22 or k141_46_29

9. Metb1 (rev) (METB1), EC 2.5.1.48
   O Acetyl L homoserine + L-Cysteine <-> Acetate + L-Cystathionine + H+  (cytosol)
   Genes: k141_30_22

10. HCYSS2
   Acetate + H+ + L-Homocysteine + Sulfite + Oxidized thioredoxin -> O Acetyl L homoserine + Reduced thioredoxin + Thiosulfate  (cytosol)
   Genes: k141_30_22

11. O acetylhomoserine  thiol  lyase (AHSERL), EC 2.5.1.49
   O Acetyl L homoserine + Methanethiol -> Acetate + H+ + L-Methionine  (cytosol)
   Genes: k141_30_22 or (k141_26_49 and k141_46_29)

12. Methionine g lyase (METGL), EC 4.4.1.11
   H2O + L-Methionine -> 2-Oxobutanoate + Methanethiol + Ammonium  (cytosol)
   Genes: k141_30_22

13. Methionine oxidation (spontaneous) (METOX1s)
   Hydrogen peroxide + L-Methionine -> H2O + L-Methionine Sulfoxide  (cytosol)
   Genes: none (spontaneous)

14. L-methionine-S-oxide reductase (METSOXR1), EC 1.8.4.13, 1.8.4.14
   L-Methionine Sulfoxide + Reduced thioredoxin -> H2O + L-Methionine + Oxidized thioredoxin  (cytosol)
   Genes: k141_27_13 or k141_3_91 or (k141_113_45 and k141_26_7) or (k141_113_45 and k141_27_13) or (k141_26_7 and k141_3_91) or (k141_27_13 and k141_3_91)

15. Methionine oxidation 2 (spontaneous) (METOX2s)
   Hydrogen peroxide + L-Methionine -> H2O + L-methionine-R-sulfoxide  (cytosol)
   Genes: none (spontaneous)

16. L-methionine-R-sulfoxide reductase (METSOXR2), EC 1.8.4.14
   L-methionine-R-sulfoxide + Reduced thioredoxin -> H2O + L-Methionine + Oxidized thioredoxin  (cytosol)
   Genes: k141_27_13 or k141_3_91 or (k141_113_45 and k141_26_7) or (k141_113_45 and k141_27_13) or (k141_26_7 and k141_3_91) or (k141_27_13 and k141_3_91)

17. MS_1
   L-Homocysteine + 5 Methyltetrahydropteroyltri L glutamate C25H36N8O12 <-> Tetrahydropteroyltri L glutamate C24H34N8O12 + L-Methionine  (cytosol)
   Genes: k141_112_70

18. O acetylhomoserine  thiol  lyase (AHSERL2), EC 2.5.1.49
   O Acetyl L homoserine + Hydrogen sulfide -> Acetate + H+ + L-Homocysteine  (cytosol)
   Genes: k141_30_22 or k141_46_29

19. Homocysteine S-methyltransferase (HCYSMT), EC 2.1.1.10
   S-Adenosyl-L-methionine + L-Homocysteine -> S-Adenosyl-L-homocysteine + H+ + L-Methionine  (cytosol)
   Genes: k141_113_85 or k141_56_17

20. Methionine synthase (METS), EC 2.1.1.13
   5-Methyltetrahydrofolate + L-Homocysteine -> H+ + L-Methionine + 5,6,7,8-Tetrahydrofolate  (cytosol)
   Genes: k141_113_85

21. O succinylhomoserine lyase  H2S (SHSL2), EC 2.5.1.-, 2.5.1.48
   Hydrogen sulfide + O-Succinyl-L-homoserine <-> L-Homocysteine + Succinate + H+  (cytosol)
   Genes: k141_30_22 or k141_46_29

22. O-succinylhomoserine lyase (H2S) (SHSL2r), EC 2.5.1.-, 2.5.1.48
   Hydrogen sulfide + O-Succinyl-L-homoserine <-> H+ + L-Homocysteine + Succinate  (cytosol)
   Genes: k141_30_22

23. Cystathionine b-lyase (CYSTL), EC 4.4.1.8
   L-Cystathionine + H2O -> L-Homocysteine + Ammonium + Pyruvate  (cytosol)
   Genes: k141_134_6 or k141_30_22 or k141_48_112

24. O-succinylhomoserine lyase (L-cysteine) (SHSL1), EC 2.5.1.48
   L-Cysteine + O-Succinyl-L-homoserine -> L-Cystathionine + H+ + Succinate  (cytosol)
   Genes: k141_30_22 or k141_46_29

25. Homoserine O trans acetylase (HSERTA), EC 2.3.1.31
   Acetyl-CoA + L-Homoserine -> O Acetyl L homoserine + Coenzyme A  (cytosol)
   Genes: k141_30_22 or k141_53_13

26. Homoserine O-succinyltransferase (HSST), EC 2.3.1.46
   L-Homoserine + Succinyl-CoA -> Coenzyme A + O-Succinyl-L-homoserine  (cytosol)
   Genes: k141_53_13

27. O succinylhomoserine lyase  elimination   reversible (SHSL4r), EC 2.5.1.48, 4.2.99.9
   H2O + O-Succinyl-L-homoserine -> 2-Oxobutanoate + H+ + Ammonium + Succinate  (cytosol)
   Genes: k141_30_22 or k141_46_29